One subsystem of 1950381.0 (lanl/friendlyNets), a genome-scale metabolic model of Bacteroidales bacterium UBA1180: 12 reactions and 12 genes.
The model file names no subsystems; reactions are grouped by the subsystem or pathway that their identifiers have in BiGG, VMH, KEGG or MetaCyc, so a group may be only a fragment of its pathway.

1. 5-Amino-2-oxopentanoate:2-oxoglutarate aminotransferase, EC 2.6.1.9
   2-Oxoglutarate + L-histidinol-phosphate <=> imidazole acetol-phosphate + L-Glutamate  (cytosol)
   Genes: MDA3823002.1

2. 5-Formiminotetrahydrofolate:L-glutamate N-formiminotransferase, EC 2.1.2.5
   L-Glutamate + 5-Formiminotetrahydrofolate <=> Tetrahydrofolate + N-Formimino-L-glutamate  (cytosol)
   Genes: MDA3821467.1 or MDA3821467.1

3. 1-(5-phospho-D-ribosyl)-ATP:diphosphate phospho-alpha-D-ribosyl-transferase, EC 2.4.2.17
   ATP + PRPP => Phosphoribosyl-ATP + PPi + H+  (cytosol)
   Genes: MDA3823000.1

4. L-Histidinol-phosphate phosphohydrolase, EC 3.1.3.15
   H2O + L-histidinol-phosphate => L-Histidinol + Phosphate  (cytosol)
   Genes: MDA3821392.1

5. L-Histidinol:NAD+ oxidoreductase, EC 1.1.1.23
   NAD + L-Histidinol <=> L-Histidinal + NADH + H+  (cytosol)
   Genes: MDA3822472.1 or MDA3823001.1

6. L-Histidinal:NAD+ oxidoreductase, EC 1.1.1.23
   H2O + NAD + L-Histidinal => NADH + 2 H+ + L-Histidine  (cytosol)
   Genes: MDA3822472.1 or MDA3823001.1

7. L-histidine ammonia-lyase (urocanate-forming), EC 4.3.1.3
   L-Histidine => Urocanate + NH3  (cytosol)
   Genes: MDA3822280.1

8. 4,5-Dihydro-4-oxo-5-imidazolepropanoate hydro-lyase, EC 4.2.1.49
   H+ + 4-Imidazolone-5-propanoate <=> H2O + Urocanate  (cytosol)
   Genes: MDA3822622.1 or MDA3823828.1

9. N-(5'-Phospho-D-ribosylformimino)-5-amino-1- (5''-phospho-D-ribosyl)-4-imidazolecarboxamide ketol-isomerase, EC 5.3.1.16
   phosphoribosylformiminoaicar-phosphate + H+ <=> phosphoribulosylformimino-AICAR-phosphate  (cytosol)
   Genes: MDA3821391.1

10. 4-imidazolone-5-propanoate amidohydrolase, EC 3.5.2.7
   4-Imidazolone-5-propanoate + H2O + H+ => N-Formimino-L-glutamate  (cytosol)
   Genes: MDA3821468.1

11. Imidazole acetaldehyde:NAD+ oxidoreductase, EC 1.2.1.3
   Imidazole acetaldehyde + H2O + NAD => 4-Imidazoleacetate + NADH + 2 H+  (cytosol)
   Genes: MDA3824290.1

12. D-erythro-1-(Imidazol-4-yl)glycerol 3-phosphate hydro-lyase, EC 4.2.1.19
   D-erythro-imidazol-glycerol-phosphate => H2O + imidazole acetol-phosphate  (cytosol)
   Genes: MDA3821392.1

Subsystem: Histidine metabolism